Cardiolipin Biosynthesis CL(22:6(4Z,7Z,10Z,13Z,16Z,19Z)/18:1(9Z)/20:5(5Z,8Z,11Z,14Z,17Z)/20:3(11Z,14Z,17Z)) (SMP0323366)

Organism: Mus musculus
Category: Metabolite Pathway / Metabolic

Summary
Cardiolipin (CL) is an important component of the inner mitochondrial membrane where it constitutes about 20% of the total lipid composition. It is essential for the optimal function of numerous enzymes that are involved in mitochondrial energy metabolism (Wikipedia). Cardiolipin biosynthesis occurs mainly in the mitochondria, but there also exists an alternative synthesis route for CDP-diacylglycerol that takes place in the endoplasmic reticulum. This second route may supplement this pathway. All membrane-localized enzymes are coloured dark green in the image. First, dihydroxyacetone phosphate (or glycerone phosphate) from glycolysis is used by the cytosolic enzyme glycerol-3-phosphate dehydrogenase [NAD(+)] to synthesize sn-glycerol 3-phosphate. Second, the mitochondrial outer membrane enzyme glycerol-3-phosphate acyltransferase esterifies an acyl-group to the sn-1 position of sn-glycerol 3-phosphate to form 1-acyl-sn-glycerol 3-phosphate (lysophosphatidic acid or LPA). Third, the enzyme 1-acyl-sn-glycerol-3-phosphate acyltransferase converts LPA into phosphatidic acid (PA or 1,2-diacyl-sn-glycerol 3-phosphate) by esterifying an acyl-group to the sn-2 position of the glycerol backbone. PA is then transferred to the inner mitochondrial membrane to continue cardiolipin synthesis. Fourth, magnesium-dependent phosphatidate cytidylyltransferase catalyzes the conversion of PA into CDP-diacylglycerol. Fifth, CDP-diacylglycerol--glycerol-3-phosphate 3-phosphatidyltransferase synthesizes phosphatidylglycerophosphate (PGP). Sixth, phosphatidylglycerophosphatase and protein-tyrosine phosphatase dephosphorylates PGP to form phosphatidylglycerol (PG). Last, cardiolipin synthase catalyzes the synthesis of cardiolipin by transferring a phosphatidyl group from a second CDP-diacylglycerol to PG. It requires a divalent metal cation cofactor.

References
PMID 3027100, PMID 3755721, PMID 3015943, PMID 1721057, PMID 16682971, PMID 16141072